Purine metabolism in Corynebacterium pseudotuberculosis (strain C231)
Subsystem of Path2Models BMID000000142536, a genome-scale metabolic model of Corynebacterium pseudotuberculosis (strain C231). It holds 70 reactions and 60 genes.
The model assigns no subsystems; reactions are grouped by the KEGG pathway of their KEGG reaction, so a group may be only a fragment of its pathway. Arrows are two-way because the pipeline did not curate directions.

1. ATP:pyruvate 2-O-phosphotransferase, EC 2.7.1.40
   pyruvate + ATP <=> H(+) + ADP + phosphoenolpyruvate  (intracellular)
   Genes: CpC231_1345 or CpC231_1591

2. GTP:pyruvate 2-O-phosphotransferase, EC 2.7.1.40
   H(+) + pyruvate + GTP <=> H(+) + GDP(2-) + phosphoenolpyruvate  (intracellular)
   Genes: CpC231_1345 or CpC231_1591

3. 2'-Deoxyguanosine 5'-diphosphate:oxidized-thioredoxin 2'-oxidoreductase, EC 1.17.4.1
   thioredoxin + GDP(2-) <=> thioredoxin disulfide + H2O + dGDP  (intracellular)
   Genes: CpC231_1672 or CpC231_1675 or CpC231_1718

4. ATP:dGMP phosphotransferase, EC 2.7.4.12, 2.7.4.8
   dGDP + ADP <=> ATP + dGMP(2-)  (intracellular)
   Genes: CpC231_1123

5. 2'-Deoxyguanosine 5'-triphosphate diphosphohydrolase, EC 3.5.4.25, 3.6.1.-, 3.6.1.19, 3.6.1.23, 3.6.1.55, 3.6.1.56
   H2O + dGTP(3-) <=> H(+) + diphosphate(3-) + dGMP(2-)  (intracellular)
   Genes: CpC231_0711 or CpC231_1656

6. 5-phosphoribosylamine:diphosphate phospho-alpha-D-ribosyltransferase (glutamate-amidating), EC 2.4.2.14
   H2O + L-glutamine zwitterion + 5-phosphoribosyl diphosphate <=> diphosphate(3-) + 5-phosphonato-D-ribosylaminium(1-) + L-glutamate  (intracellular)
   Genes: CpC231_1715

7. Xanthosine-5'-phosphate:L-glutamine amido-ligase (AMP-forming), EC 6.3.4.1, 6.3.5.2
   H2O + 5'-xanthylate(2-) + ATP + L-glutamine zwitterion <=> 2 H(+) + diphosphate(3-) + GMP(3-) + AMP + L-glutamate  (intracellular)
   Genes: CpC231_0430 or CpC231_1076

8. 5'-Phosphoribosylformylglycinamide:L-glutamine amido-ligase (ADP-forming), EC 6.3.5.3
   H2O + ATP + L-glutamine zwitterion + N(2)-formyl-N(1)-(5-phospho-D-ribosyl)glycinamide(2-) <=> H(+) + 2-(Formamido)-N1-(5-prime-phosphoribosyl)acetamidine + ADP + L-glutamate + phosphate  (intracellular)
   Genes: CpC231_1720 or CpC231_1721 or CpC231_1722

9. 2-(Formamido)-N1-(5-phosphoribosyl)acetamidine cyclo-ligase (ADP-forming), EC 6.3.3.1
   H(+) + ATP + 2-(Formamido)-N1-(5-prime-phosphoribosyl)acetamidine <=> H(+) + 5-amino-1-(5-phosphonato-D-ribosyl)imidazol-3-ium + ADP + phosphate  (intracellular)
   Genes: CpC231_1714

10. 5-amino-1-(5-phospho-D-ribosyl)imidazole:carbon-dioxide ligase (ADP-forming), EC 6.3.4.18
   2 H(+) + 5-carboxylatoamino-1-(5-O-phosphonato-D-ribosyl)imidazole(3-) + ADP + phosphate <=> ATP + 5-amino-1-(5-phosphonato-D-ribosyl)imidazol-3-ium + bicarbonate  (intracellular)
   Genes: CpC231_0494

11. Xanthosine-5'-phosphate:ammonia ligase (AMP-forming), EC 6.3.4.1, 6.3.5.2
   2 H(+) + diphosphate(3-) + GMP(3-) + AMP <=> NH4(+) + 5'-xanthylate(2-) + ATP  (intracellular)
   Genes: CpC231_0430 or CpC231_1076

12. Deoxyadenosine aminohydrolase, EC 3.5.4.17, 3.5.4.4
   H(+) + H2O + 2'-deoxyadenosine <=> NH4(+) + 2'-deoxyinosine  (intracellular)
   Genes: CpC231_0468

13. Deoxyinosine:orthophosphate ribosyltransferase, EC 2.4.2.1, 2.4.2.4
   hypoxanthine + 2-deoxy-alpha-D-ribose 1-phosphate(2-) <=> phosphate + 2'-deoxyinosine  (intracellular)
   Genes: CpC231_0163

14. Adenosine aminohydrolase, EC 3.5.4.4
   H(+) + H2O + adenosine <=> NH4(+) + inosine  (intracellular)
   Genes: CpC231_0468

15. inosine:phosphate alpha-D-ribosyltransferase, EC 2.4.2.1, 2.4.2.15, 2.4.2.44
   hypoxanthine + alpha-D-ribose 1-phosphate(2-) <=> inosine + phosphate  (intracellular)
   Genes: CpC231_0163

16. Urea amidohydrolase, EC 3.5.1.5
   2 H(+) + urea + H2O <=> CO(2) + 2 NH4(+)  (intracellular)
   Genes: CpC231_1913 or CpC231_1914 or CpC231_1915

17. IMP:NAD+ oxidoreductase, EC 1.1.1.205
   H(+) + NADH(2-) + 5'-xanthylate(2-) <=> IMP(2-) + H2O + NAD(+)  (intracellular)
   Genes: CpC231_0427 or CpC231_0428 or CpC231_1472

18. IMP:L-aspartate ligase (GDP-forming), EC 6.3.4.4
   H(+) + IMP(2-) + L-aspartate(1-) + GTP <=> 2 H(+) + GDP(2-) + N(6)-(1,2-dicarboxylatoethyl)-AMP(4-) + phosphate  (intracellular)
   Genes: CpC231_1842

19. N6-(1,2-dicarboxyethyl)AMP AMP-lyase (fumarate-forming), EC 4.3.2.2
   AMP + fumarate(2-) <=> N(6)-(1,2-dicarboxylatoethyl)-AMP(4-)  (intracellular)
   Genes: CpC231_1727

20. ATP:GMP phosphotransferase, EC 2.7.4.8
   H(+) + GMP(3-) + ATP <=> GDP(2-) + ADP  (intracellular)
   Genes: CpC231_1123

21. polyribonucleotide:phosphate guanylyltransferase, EC 2.7.7.8
   A 3'-phosphopolynucleotide + phosphate <=> GDP(2-) + A 3'-phosphopolynucleotide  (intracellular)
   Genes: CpC231_1265

22. polyribonucleotide:phosphate adenylyltransferase, EC 2.7.7.8
   A 3'-phosphopolynucleotide + phosphate <=> A 3'-phosphopolynucleotide + ADP  (intracellular)
   Genes: CpC231_1265

23. ATP:polynucleotide adenylyltransferase, EC 2.7.7.19, 2.7.7.48, 2.7.7.6
   ATP + A 3'-phosphopolynucleotide <=> diphosphate(3-) + A 3'-phosphopolynucleotide  (intracellular)
   Genes: CpC231_0326 or CpC231_0327 or CpC231_0396 or CpC231_1122

24. GTP:RNA guanylyltransferase (DNA-directed), EC 2.7.7.48, 2.7.7.6
   A 3'-phosphopolynucleotide + GTP <=> diphosphate(3-) + A 3'-phosphopolynucleotide  (intracellular)
   Genes: CpC231_0326 or CpC231_0327 or CpC231_0396 or CpC231_1122

25. Deoxyadenosine 5'-triphosphate:DNA deoxynucleotidyltransferase (DNA-directed), EC 2.7.7.7
   diphosphate(3-) + DNA <=> dATP + DNA  (intracellular)
   Genes: CpC231_0002 or CpC231_0147 or CpC231_0159 or CpC231_0231 or CpC231_0867 or CpC231_0899 or CpC231_0929 or CpC231_1364 or CpC231_1372 or CpC231_1573

26. 2'-Deoxyadenosine 5'-triphosphate:oxydized-thioredoxin 2'-oxidoreductase, EC 1.17.4.2
   thioredoxin + ATP <=> thioredoxin disulfide + H2O + dATP  (intracellular)
   Genes: CpC231_0336

27. ATP:dADP phosphotransferase, EC 2.7.4.6
   ATP + dADP <=> dATP + ADP  (intracellular)
   Genes: CpC231_1591 or CpC231_1345

28. dATP:pyruvate 2-O-phosphotransferase, EC 2.7.1.40
   pyruvate + dATP <=> H(+) + dADP + phosphoenolpyruvate  (intracellular)
   Genes: CpC231_1345 or CpC231_1591

29. 2'-Deoxyadenosine 5'-diphosphate:oxidized-thioredoxin 2'-oxidoreductase, EC 1.17.4.1
   thioredoxin + ADP <=> thioredoxin disulfide + H2O + dADP  (intracellular)
   Genes: CpC231_1672 or CpC231_1675 or CpC231_1718

30. ATP:dAMP phosphotransferase, EC 2.7.4.11, 2.7.4.3
   dADP + ADP <=> ATP + dAMP  (intracellular)
   Genes: CpC231_0388

31. 2'-Deoxyguanosine 5'-triphosphate:oxydized-thioredoxin 2'-oxidoreductase, EC 1.17.4.2
   thioredoxin + GTP <=> thioredoxin disulfide + H2O + dGTP(3-)  (intracellular)
   Genes: CpC231_0336

32. ATP:dGDP phosphotransferase, EC 2.7.4.6
   H(+) + ATP + dGDP <=> dGTP(3-) + ADP  (intracellular)
   Genes: CpC231_1591 or CpC231_1345

33. Deoxyguanosine 5'-triphosphate:DNA deoxynucleotidyltransferase (DNA-directed), EC 2.7.7.7
   diphosphate(3-) + DNA <=> dGTP(3-) + DNA  (intracellular)
   Genes: CpC231_0002 or CpC231_0147 or CpC231_0159 or CpC231_0231 or CpC231_0867 or CpC231_0899 or CpC231_0929 or CpC231_1364 or CpC231_1372 or CpC231_1573

34. dGTP triphosphohydrolase, EC 3.1.5.1
   H2O + dGTP(3-) <=> H(+) + triphosphate(4-) + 2'-deoxyguanosine  (intracellular)
   Genes: CpC231_1511

35. Deoxyguanosine:orthophosphate ribosyltransferase, EC 2.4.2.1, 2.4.2.4
   guanine + 2-deoxy-alpha-D-ribose 1-phosphate(2-) <=> 2'-deoxyguanosine + phosphate  (intracellular)
   Genes: CpC231_0163

36. dGTP:pyruvate 2-O-phosphotransferase, EC 2.7.1.40
   pyruvate + dGTP(3-) <=> H(+) + dGDP + phosphoenolpyruvate  (intracellular)
   Genes: CpC231_1345 or CpC231_1591

37. AMP:diphosphate phospho-D-ribosyltransferase, EC 2.4.2.7, 2.4.2.8
   adenine + 5-phosphoribosyl diphosphate <=> diphosphate(3-) + AMP  (intracellular)
   Genes: CpC231_1166

38. IMP:diphosphate phospho-D-ribosyltransferase, EC 2.4.2.8
   hypoxanthine + 5-phosphoribosyl diphosphate <=> diphosphate(3-) + IMP(2-)  (intracellular)
   Genes: CpC231_1785

39. Inosine 5'-triphosphate pyrophosphohydrolase, EC 3.6.1.-, 3.6.1.19, 3.6.1.8
   H2O + ITP(3-) <=> H(+) + diphosphate(3-) + IMP(2-)  (intracellular)
   Genes: CpC231_0711 or CpC231_1656

40. IMP 1,2-hydrolase (decyclizing), EC 2.1.2.3, 3.5.4.10
   IMP(2-) + H2O <=> 5-formamido-1-(5-phospho-D-ribosyl)imidazole-4-carboxamide(2-)  (intracellular)
   Genes: CpC231_0645

41. 10-Formyltetrahydrofolate:5'-phosphoribosyl-5-amino-4-imidazolecarboxamide formyltransferase, EC 2.1.2.3
   10-formyltetrahydrofolate(2-) + 5-amino-1-(5-phospho-D-ribosyl)imidazole-4-carboxamide(2-) <=> 5-formamido-1-(5-phospho-D-ribosyl)imidazole-4-carboxamide(2-) + (6S)-5,6,7,8-tetrahydrofolate  (intracellular)
   Genes: CpC231_0645 or CpC231_0644 or CpC231_1040 or CpC231_1829

42. 5-formaminoimidazole-4-carboxamide-1-beta-D-ribofuranosyl 5'-monophosphate synthetase, EC 6.3.4.-
   ATP + 5-amino-1-(5-phospho-D-ribosyl)imidazole-4-carboxamide(2-) + formate <=> 5-formamido-1-(5-phospho-D-ribosyl)imidazole-4-carboxamide(2-) + ADP + phosphate  (intracellular)
   Genes: CpC231_0645

43. 10-Formyltetrahydrofolate:5'-phosphoribosylglycinamide formyltransferase, EC 2.1.2.2
   H(+) + N(2)-formyl-N(1)-(5-phospho-D-ribosyl)glycinamide(2-) + (6S)-5,6,7,8-tetrahydrofolate <=> 10-formyltetrahydrofolate(2-) + N(1)-(5-phospho-D-ribosyl)glycinamide(1-)  (intracellular)
   Genes: CpC231_0644 or CpC231_1829 or CpC231_0645 or CpC231_1040

44. 5-Phospho-D-ribosylamine:glycine ligase (ADP-forming), EC 6.3.4.13
   H(+) + N(1)-(5-phospho-D-ribosyl)glycinamide(1-) + ADP + phosphate <=> glycine + ATP + 5-phosphonato-D-ribosylaminium(1-)  (intracellular)
   Genes: CpC231_1730

45. 5'-Inosinate phosphoribohydrolase, EC 3.2.2.12
   hypoxanthine + D-ribose 5-phosphate <=> IMP(2-) + H2O  (intracellular)
   Genes: CpC231_1785

46. XMP:pyrophosphate phosphoribosyltransferase, EC 2.4.2.22, 2.4.2.8
   9H-xanthine + 5-phosphoribosyl diphosphate <=> diphosphate(3-) + 5'-xanthylate(2-)  (intracellular)
   Genes: CpC231_1785

47. GMP:diphosphate 5-phospho-alpha-D-ribosyltransferase, EC 2.4.2.22, 2.4.2.7, 2.4.2.8
   guanine + 5-phosphoribosyl diphosphate <=> diphosphate(3-) + GMP(3-)  (intracellular)
   Genes: CpC231_1785 or CpC231_1166

48. GTP diphosphohydrolase (diphosphate-forming), EC 3.5.4.25, 3.6.1.19, 3.6.1.55, 3.6.1.8, 3.6.1.9
   H2O + GTP <=> H(+) + diphosphate(3-) + GMP(3-)  (intracellular)
   Genes: CpC231_0711 or CpC231_1656

49. XTP pyrophosphohydrolase, EC 3.6.1.-, 3.6.1.19
   H(+) + diphosphate(3-) + 5'-xanthylate(2-) <=> XTP(3-) + H2O  (intracellular)
   Genes: CpC231_0711 or CpC231_1656

50. 2'-Deoxyinosine-5'-triphosphate pyrophosphohydrolase, EC 3.6.1.-, 3.6.1.19
   dITP + H2O <=> H(+) + diphosphate(3-) + dIMP  (intracellular)
   Genes: CpC231_0711 or CpC231_1656

51. 1-(5'-Phosphoribosyl)-5-amino-4-imidazolecarboxamide:pyrophosphate phosphoribosyltransferase, EC 2.4.2.7
   5-phosphoribosyl diphosphate + 5-amino-4-imidazolecarboxyamide <=> diphosphate(3-) + 5-amino-1-(5-phospho-D-ribosyl)imidazole-4-carboxamide(2-)  (intracellular)
   Genes: CpC231_1166

52. 1-(5'-Phosphoribosyl)-5-amino-4-(N-succinocarboxamide)-imidazole AMP-lyase, EC 4.3.2.2
   (2S)-2-[5-amino-1-(5-O-phosphonato-beta-D-ribosyl)imidazole-4-carboxamido]succinate <=> 5-amino-1-(5-phospho-D-ribosyl)imidazole-4-carboxamide(2-) + fumarate(2-)  (intracellular)
   Genes: CpC231_1727

53. ATP:GDP phosphotransferase, EC 2.7.4.6, 2.7.4.8
   H(+) + GTP + ADP <=> ATP + GDP(2-)  (intracellular)
   Genes: CpC231_1591 or CpC231_1345

54. ATP:D-ribose-5-phosphate diphosphotransferase, EC 2.7.6.1
   H(+) + AMP + 5-phosphoribosyl diphosphate <=> ATP + D-ribose 5-phosphate  (intracellular)
   Genes: CpC231_0703

55. AMP phosphoribohydrolase, EC 3.2.2.4
   adenine + D-ribose 5-phosphate <=> AMP + H2O  (intracellular)
   Genes: CpC231_0062

56. ADP-ribose ribophosphohydrolase, EC 3.6.1.-, 3.6.1.13, 3.6.1.21, 3.6.1.53
   H2O + ADP-D-ribose <=> 2 H(+) + AMP + D-ribose 5-phosphate  (intracellular)
   Genes: CpC231_0966

57. 1-(5-Phosphoribosyl)-5-amino-4-carboxyimidazole:L-aspartate ligase (ADP-forming), EC 6.3.2.6
   H(+) + (2S)-2-[5-amino-1-(5-O-phosphonato-beta-D-ribosyl)imidazole-4-carboxamido]succinate + ADP + phosphate <=> ATP + L-aspartate(1-) + 5-amino-1-(5-phosphonato-D-ribosyl)imidazole-4-carboxylate  (intracellular)
   Genes: CpC231_1726

58. 5-carboxyamino-1-(5-phospho-D-ribosyl)imidazole carboxymutase, EC 5.4.99.18
   5-amino-1-(5-phosphonato-D-ribosyl)imidazole-4-carboxylate <=> 5-carboxylatoamino-1-(5-O-phosphonato-D-ribosyl)imidazole(3-)  (intracellular)
   Genes: CpC231_0495

59. ATP:ADP phosphatransferase, EC 2.4.2.12, 2.7.4.6, 3.6.4.10
   ATP + ADP <=> ATP + ADP  (intracellular)
   Genes: CpC231_1591 or CpC231_1345

60. ATP:AMP phosphotransferase, EC 2.7.4.3
   AMP + ATP <=> 2 ADP  (intracellular)
   Genes: CpC231_0388

61. ATP:IDP phosphotransferase, EC 2.7.4.6
   H(+) + ATP + IDP <=> ITP(3-) + ADP  (intracellular)
   Genes: CpC231_1591

62. Adenosine:phosphate alpha-D-ribosyltransferase, EC 2.4.2.1, 2.4.2.28
   adenosine + phosphate <=> adenine + alpha-D-ribose 1-phosphate(2-)  (intracellular)
   Genes: CpC231_0163

63. Deoxyadenosine:orthophosphate ribosyltransferase, EC 2.4.2.1, 2.4.2.4
   adenine + 2-deoxy-alpha-D-ribose 1-phosphate(2-) <=> 2'-deoxyadenosine + phosphate  (intracellular)
   Genes: CpC231_0163

64. Adenosine ribohydrolase, EC 3.2.2.1, 3.2.2.7, 3.2.2.8
   H2O + adenosine <=> adenine + beta-D-ribose  (intracellular)
   Genes: CpC231_0163

65. Xanthosine:orthophosphate ribosyltransferase, EC 2.4.2.-, 2.4.2.1
   9H-xanthine + alpha-D-ribose 1-phosphate(2-) <=> xanthosine + phosphate  (intracellular)
   Genes: CpC231_0163

66. guanosine:phosphate alpha-D-ribosyltransferase, EC 2.4.2.1, 2.4.2.15
   guanine + alpha-D-ribose 1-phosphate(2-) <=> guanosine + phosphate  (intracellular)
   Genes: CpC231_0163

67. guanosine 3'-diphosphate 5'-triphosphate 5'-phosphohydrolase, EC 3.6.1.11, 3.6.1.40
   2 H(+) + guanosine 3',5'-bis(diphosphate) + phosphate <=> H(+) + guanosine 3'-diphosphate 5'-triphosphate + H2O  (intracellular)
   Genes: CpC231_0265 or CpC231_0716

68. ATP:GTP 3'-diphosphotransferase, EC 2.7.6.5
   H(+) + AMP + guanosine 3'-diphosphate 5'-triphosphate <=> ATP + GTP  (intracellular)
   Genes: CpC231_1165

69. ATP:dIDP phosphotransferase, EC 2.7.4.6
   dIDP + ATP <=> dITP + ADP  (intracellular)
   Genes: CpC231_1591

70. ATP:adenylylsulfate 3'-phosphotransferase, EC 2.7.1.25
   H(+) + 3'-phosphoadenosine-5'-phosphosulfate + ADP <=> adenosine 5'-phosphosulfate + ATP  (intracellular)
   Genes: CpC231_0633